525309.3 (emmamglass/ProbioticsAndWomensHealth): Sulfur metabolism
Organism: Limosilactobacillus antri DSM 16041
3 reactions and 5 genes.
The model file names no subsystems; reactions are grouped by the subsystem or pathway that their identifiers have in BiGG, VMH, KEGG or MetaCyc, so a group may be only a fragment of its pathway.
The model names genes by KEGG entries, such as csto:CGC58_10835. These are probably homologs, not this organism's own genes.

reaction | equation | compartment | EC | gene rule | PMID
3'-Phospho-5'-Adenylyl Sulfate 3'-Phosphohydrolase | 3-phosphoadenylylsulfate + H2O -> APS + Phosphate | cytosol | 3.1.3.7 | csto:CGC58_10835 or lrt:LRI_1385 or dtu:Dtur_1211 or bmm:MADAR_194 | -
thiosulfate:cyanide sulfurtranserase | HCN + H2S2O3 <-> Thiocyanate + H+ + Sulfite | cytosol | 2.8.1.1 | ipo:Ilyop_2771 | -
L-Homocysteine Hydrogen-Sulfide-Lyase (Deaminating; 2-Oxobutanoate-Forming) | H2O + Homocysteine -> NH3 + H+ + 2-Oxobutyrate + H2S | cytosol | 4.4.1.2 | - | -